EMBL GEMs Lysinibacillus fusiformis RB 21: Inorganic Ion Transport and Metabolism
Organism: Lysinibacillus fusiformis RB 21
25 reactions and 13 genes.
The model file names no subsystems; reactions are grouped by the subsystem or pathway that their identifiers have in BiGG, VMH, KEGG or MetaCyc, so a group may be only a fragment of its pathway.

- H+ [cytosol] + 2 Chloride [periplasm] → 2 Chloride [cytosol] + H+ [periplasm]. Chloride transport out via proton antiport (2:1) (periplasm), no gene assigned.
- 4 Cu+ + 4 H+ + O2 → 4 Cu2+ + 2 H2O in the periplasm. Cuprous Oxidase (Cu+1) (EC 1.16.3), encoded by HR49_RS01370 or HR49_RS14500.
- Cu2+ [periplasm] → Cu2+ [cytosol]. Copper transport in via permease (no H+), encoded by zupT.
- ATP [cytosol] + H2O [cytosol] + Fe2+ [periplasm] → ADP [cytosol] + Fe2+ [cytosol] + H+ [cytosol] + Phosphate [cytosol]. Iron (II) transport via ABC system (periplasm), encoded by obgE or HR49_RS14415.
- Fe2+ [periplasm] → Fe2+ [cytosol]. Iron (+2) transport in via permease (no H+), encoded by zupT.
- ATP [cytosol] + H2O [cytosol] + Fe-enterobactin [periplasm] → ADP [cytosol] + Fe-enterobactin [cytosol] + H+ [cytosol] + Phosphate [cytosol]. Fe-enterobactin transport via ABC system (periplasm) (EC 3.6.3.34), no gene assigned.
- 2 Fe-enterobactin + Reduced riboflavin → 2 Enterochelin + 2 Fe2+ + 2 H+ + Riboflavin in the cytosol. Fe-enterobactin reduction (Fe(III)-unloading), no gene assigned.
- Enterochelin [periplasm] + H+ [periplasm] → H+ [cytosol] + Enterochelin [extracellular space]. Enterochelin transport (secretion periplasm), no gene assigned.
- 4 Fe2+ + 4 H+ + O2 → 4 Fe3+ + 2 H2O in the periplasm. Ferroxidase (EC 1.16.3.1), encoded by HR49_RS01370 or HR49_RS14500.
- ATP [cytosol] + H2O [cytosol] + Magnesium [periplasm] → ADP [cytosol] + H+ [cytosol] + Magnesium [cytosol] + Phosphate [cytosol]. Magnesium (Mg+2) ABC transporter (ubtake, periplasm) (EC 3.6.3.2), encoded by HR49_RS05460 or HR49_RS10020.
- ATP [cytosol] + H2O [cytosol] + Molybdate [periplasm] → ADP [cytosol] + H+ [cytosol] + Molybdate [cytosol] + Phosphate [cytosol]. Molybdate transport via ABC system (periplasm) (EC 3.6.3.29), encoded by HR49_RS05310 and cysT and cysW and HR49_RS05295.
- Ammonium [periplasm] ⇌ Ammonium [cytosol]. Ammonia reversible transport (periplasm), spontaneous (no gene).
- Nickel [cytosol] + H+ [periplasm] → H+ [cytosol] + Nickel [periplasm]. Nickle (Ni+2) transport out via proton antiport (periplasm), encoded by HR49_RS05455.
- O2 [periplasm] ⇌ O2 [cytosol]. O2 transport via diffusion (periplasm), spontaneous (no gene).
- ATP [cytosol] + H2O [cytosol] + Sulfate [periplasm] → ADP [cytosol] + H+ [cytosol] + Phosphate [cytosol] + Sulfate [cytosol]. Sulfate transport via ABC system (periplasm) (EC 3.6.3.25), encoded by HR49_RS05310 and cysT and cysW and HR49_RS05295.
- ATP [cytosol] + H2O [cytosol] + Thiosulfate [periplasm] → ADP [cytosol] + H+ [cytosol] + Phosphate [cytosol] + Thiosulfate [cytosol]. Thiosulfate transport via ABC system (periplasm) (EC 3.6.3.25), encoded by HR49_RS05310 and cysT and cysW and HR49_RS05295.
- Cadmium [cytosol] + H+ [periplasm] → H+ [cytosol] + Cadmium [periplasm]. Cadmium (Cd+2) transport out via proton antiport (periplasm), encoded by HR49_RS05455.
- Cadmium [periplasm] → Cadmium [cytosol]. Cadmium (+2) transport in via permease (no H+), encoded by zupT.
- ATP [cytosol] + Co2+ [cytosol] + H2O [cytosol] → ADP [cytosol] + H+ [cytosol] + Phosphate [cytosol] + Co2+ [periplasm]. Cobalt (Co+2) ABC transporter (periplasm), encoded by HR49_RS01425.
- Co2+ [periplasm] → Co2+ [cytosol]. Cobalt transport in via permease (no H+), encoded by zupT.
- Co2+ [cytosol] + H+ [periplasm] → H+ [cytosol] + Co2+ [periplasm]. Cobalt (Co+2) transport out via proton antiport (periplasm), encoded by HR49_RS05455.
- Mn2+ [cytosol] + H+ [periplasm] → H+ [cytosol] + Mn2+ [periplasm]. Manganese (Mn+2) transport out via proton antiport (periplasm), encoded by HR49_RS05455.
- Mn2+ [periplasm] → Mn2+ [cytosol]. Manganese transport in via permease (no H+), encoded by zupT.
- Zinc [cytosol] + H+ [periplasm] → H+ [cytosol] + Zinc [periplasm]. Zinc (Zn+2) transport out via proton antiport (periplasm), encoded by HR49_RS05455.
- Zinc [periplasm] → Zinc [cytosol]. Zinc transport in via permease (no H+), encoded by zupT.